Glycolysis / Gluconeogenesis in Roseburia sp. CAG:303
Subsystem of 1262944.0 (lanl/friendlyNets), a genome-scale metabolic model of Roseburia sp. CAG:303. It holds 12 reactions and 15 genes.
The model file names no subsystems; reactions are grouped by the subsystem or pathway that their identifiers have in BiGG, VMH, KEGG or MetaCyc, so a group may be only a fragment of its pathway.

1. ATP:oxaloacetate carboxy-lyase (transphosphorylating;phosphoenolpyruvate-forming) (rxn00247_c0), EC 4.1.1.49
   Oxaloacetate + ATP -> CO2 + Phosphoenolpyruvate + ADP  (cytosol)
   Genes: CDE53731.1

2. 2-phospho-D-glycerate hydro-lyase (phosphoenolpyruvate-forming) (rxn00459_c0), EC 4.2.1.11
   2-Phospho-D-glycerate <-> H2O + Phosphoenolpyruvate  (cytosol)
   Genes: CDE53339.1

3. D-Glyceraldehyde-3-phosphate:NAD+ oxidoreductase(phosphorylating) (rxn00781_c0), EC 1.2.1.12, 1.2.1.59
   NAD + Phosphate + Glyceraldehyde3-phosphate <-> 1,3-Bisphospho-D-glycerate + NADH + H+  (cytosol)
   Genes: CDE53578.1

4. ATP:3-phospho-D-glycerate 1-phosphotransferase (rxn01100_c0), EC 2.7.2.3
   ATP + 3-Phosphoglycerate <-> ADP + 1,3-Bisphospho-D-glycerate  (cytosol)
   Genes: CDE53577.1

5. beta-D-Glucose 6-phosphate ketol-isomerase (rxn02380_c0), EC 5.3.1.9
   beta-D-Glucose 6-phosphate <-> D-fructose-6-phosphate  (cytosol)
   Genes: CDE53440.1

6. (S)-Lactate:NAD+ oxidoreductase (rxn00499_c0), EC 1.1.1.27
   NAD + L-Lactate <-> NADH + Pyruvate + H+  (cytosol)
   Genes: CDE54789.1

7. ATP:pyruvate 2-O-phosphotransferase (rxn00148_c0), EC 2.7.1.40
   ATP + Pyruvate -> ADP + Phosphoenolpyruvate + H+  (cytosol)
   Genes: CDE53861.1

8. pyruvate:thiamin diphosphate acetaldehydetransferase (decarboxylating) (rxn00011_c0), EC 1.2.4.1, 2.2.1.6, 4.1.1.1
   Pyruvate + TPP + H+ -> 2-Hydroxyethyl-ThPP + CO2  (cytosol)
   Genes: CDE53835.1 and CDE56228.1

9. D-glyceraldehyde-3-phosphate aldose-ketose-isomerase (rxn00747_c0), EC 5.3.1.1
   Glyceraldehyde3-phosphate <-> Glycerone-phosphate  (cytosol)
   Genes: CDE53576.1 or CDE53538.1

10. 2-Phospho-D-glycerate 2,3-phosphomutase (rxn01106_c0), EC 5.4.2.1, 5.4.2.11, 5.4.2.12
   2-Phospho-D-glycerate <-> 3-Phosphoglycerate  (cytosol)
   Genes: CDE53281.1 or CDE52890.1

11. Ethanol:NAD+ oxidoreductase (rxn00543_c0), EC 1.1.1.1, 1.1.1.71
   Ethanol + NAD <-> NADH + H+ + Acetaldehyde  (cytosol)
   Genes: CDE53842.1

12. D-glucose 1-epimerase (rxn01171_c0), EC 5.1.3.3
   D-Glucose <-> beta-D-Glucose  (cytosol)
   Genes: CDE53683.1